Lactobacillus delbrueckii subsp. bulgaricus CNCM I-1632 (Tjmoutinho/Lactobacillus): Peptidoglycan biosynthesis
Organism: Lactobacillus delbrueckii subsp. bulgaricus
7 reactions and 5 genes.
The model file names no subsystems; reactions are grouped by the subsystem or pathway that their identifiers have in BiGG, VMH, KEGG or MetaCyc, so a group may be only a fragment of its pathway.

- ATP + L-Lysine + UDP-N-acetylmuramoyl-L-alanyl-D-glutamate <-> ADP + Phosphate + H+ + UDP-N-acetylmuramoyl-L-alanyl-D-glutamyl-L-lysine in the cytosol. UDP-N-acetylmuramoyl-L-alanyl-D-glutamate:L-lysine gamma-ligase (ADP-forming) (EC 6.3.2.7), encoded by 1042399_._3_._peg_._986.
- H2O + Bactoprenyl diphosphate -> Phosphate + 2 H+ + Undecaprenylphosphate in the cytosol. Undecaprenyl-diphosphate phosphohydrolase (EC 3.6.1.27), encoded by 1042399_._3_._peg_._396.
- Undecaprenylphosphate + UDPMurAc(oyl-L-Ala-D-gamma-Glu-L-Lys-D-Ala-D-Ala) <-> UMP + MurAc(oyl-L-Ala-D-gamma-Glu-L-Lys-D-Ala-D-Ala)-diphospho- undecaprenol in the cytosol. UDPMurAc(oyl-L-Ala-D-gamma-Glu-L-Lys-D-Ala-D-Ala):undecaprenyl-phosphate phospho-N-acetylmuramoyl-pentapeptide-transferase (EC 2.7.8.13), encoded by 1042399_._3_._peg_._548.
- Undecaprenylphosphate + UDP-N-acetylmuramoyl-L-alanyl-D-glutamyl-6-carboxy-L-lysyl-D-alanyl- D-alanine <-> UMP + Undecaprenyl-diphospho-N-acetylmuramoyl-L-alanyl-D-glutamyl-meso-2-6-diaminopimeloyl-D-alanyl-D-alanine in the cytosol. UDP-N-acetylmuramoyl-L-alanyl-gamma-D-glutamyl-meso-2,6-diaminopimeloyl-D-alanyl-D-alanine:undecaprenyl-phosphate phospho-N-acetylmuramoyl-pentapeptide-transferase (EC 2.7.8.13), encoded by 1042399_._3_._peg_._548.
- UDP-N-acetylglucosamine + Undecaprenyl-diphospho-N-acetylmuramoyl-L-alanyl-D-glutamyl-meso-2-6-diaminopimeloyl-D-alanyl-D-alanine <-> UDP + Undecaprenyl-diphospho-N-acetylmuramoyl--N-acetylglucosamine-L-ala-D-glu-meso-2-6-diaminopimeloyl-D-ala-D-ala in the cytosol. UDP-N-acetyl-D-glucosamine:undecaprenyl-diphospho-N-acetylmuramoyl-L-alanyl-gamma-D-glutamyl-meso-2,6-diaminopimeloyl-D-alanyl-D-alanine 4-beta-N-acetylglucosaminlytransferase (EC 2.4.1.227), encoded by 1042399_._3_._peg_._550.
- UDP-N-acetylglucosamine + MurAc(oyl-L-Ala-D-gamma-Glu-L-Lys-D-Ala-D-Ala)-diphospho- undecaprenol <-> UDP + Undecaprenyl-diphospho-N-acetylmuramoyl-(N-acetylglucosamine)-L-alanyl-gamma-D-glutamyl-L-lysyl-D-alanyl-D-alanine in the cytosol. UDP-N-acetyl-D-glucosamine:N-acetyl-alpha-D-muramyl(oyl-L-Ala-gamma-D-Glu-L-Lys-D-Ala-D-Ala)-diphosphoundecaprenol 4-beta-N-acetylglucosaminlytransferase (EC 2.4.1.227), encoded by 1042399_._3_._peg_._550.
- ATP + NH3 + Undecaprenyl-diphospho-N-acetylmuramoyl-(N-acetylglucosamine)-L-alanyl-gamma-D-glutamyl-L-lysyl-D-alanyl-D-alanine -> ADP + Phosphate + H+ + Undecaprenyl-diphospho-N-acetylmuramoyl-(N-acetylglucosamine)-L-alanyl-D-isoglutaminyl-L-lysyl-D-alanyl-D-alanine in the cytosol. Undecaprenyl-diphospho-N-acetylmuramoyl-(N-acetylglucosamine)-L-alanyl-gamma-D-glutamyl-L-lysyl-D-alanyl-D-alanine:ammonia ligase (ADP-forming) (EC 6.3.5.-), encoded by 1042399_._3_._peg_._992.